Mycobactin metabolism in Mycobacterium tuberculosis H37Rv
Subsystem of Galagan2015 (erolkavvas/iEK1011_materials), a genome-scale metabolic model of Mycobacterium tuberculosis H37Rv. It holds 10 reactions and 6 genes.

1. isochorismate pyruvate-lyase
   ICHOR → PYR + SAL  (cytoplasm)

2. peptide arylase
   ATP + MBT_HOLO + SAL → MBTA_SAL + PPi + AMP  (cytoplasm)
   Genes: mbtA [Rv2384]

3. R492
   MBTE_LYS + MBTA_SAL + MBTB_SER + MBTF_LYS + MBTCD_HBA → MBT + 5 MBT_HOLO  (cytoplasm)

4. peptide synthetase
   ATP + SER + MBT_HOLO → MBTB_SER + PPi + AMP  (cytoplasm)
   Genes: mbtB [Rv2383c]

5. peptide synthetase
   ATP + LYS + MBT_HOLO → MBTE_LYS + PPi + AMP  (cytoplasm)
   Genes: mbtE [Rv2380c]

6. peptide synthetase
   ATP + LYS + MBT_HOLO → MBTF_LYS + PPi + AMP  (cytoplasm)
   Genes: mbtE [Rv2380c]

7. polyketide synthase mbtC, mbtD
   ACCOA + MALCOA + MBT_HOLO → MBTCD_HBA + 2 COA  (cytoplasm)
   Genes: mbtC [Rv2382c] and mbtD [Rv2381c]

8. acyl transferase - hypothetical reaction
   2 ACCOA + 2 NADPH + MBT → 2 COA + 2 NADP + MBTSEC  (cytoplasm)

9. acyl transferase - hypothetical reaction
   9 ACCOA + 18 NADPH + MBT → 9 COA + 18 NADP + MBTWALL  (cytoplasm)

10. phosphopantetheinyl transferase
   2 COA → MBT_HOLO  (cytoplasm)
   Genes: acpS [Rv2523c]

Genes: acpS, mbtA, mbtB, mbtE, mbtC, mbtD